# Biosynthesis of cofactors - Weissella ceti WS74
KEGG pathway wct01240
Organism: Weissella ceti WS74 (Prokaryotes > Bacteria > Bacilli > Weissella)
The steps and any description are KEGG's general ones. This genome's genes are matched to them by orthology.
Class: Pathway map

[Pyrimidine ribonucleotide biosynthesis, UMP => UDP/UTP,CDP/CTP (module M00052, complete in this genome)]
1. UMP <=> UDP. ATP + UMP <=> ADP + UDP (R00158, EC 2.7.4.22). Catalysed by uridylate kinase: WS74_0758.
2. UDP <=> UTP. ATP + UDP <=> ADP + UTP (R00156, EC 2.7.4.6). Catalysed by nucleoside-diphosphate kinase: WS74_0638.
3. UTP => CTP. ATP + UTP + Ammonia <=> ADP + Orthophosphate + CTP (R00571, EC 6.3.4.2). Catalysed by CTP synthase: WS74_0060. Alternatively: ATP + UTP + L-Glutamine + H2O <=> ADP + Orthophosphate + CTP + L-Glutamate (R00573, EC 6.3.4.2). Catalysed by CTP synthase: WS74_0060.
4. CTP <=> CDP. ATP + CDP <=> ADP + CTP (R00570, EC 2.7.4.6). Catalysed by nucleoside-diphosphate kinase: WS74_0638.

[Coenzyme A biosynthesis, pantothenate => CoA (module M00120, complete in this genome)]
1. Pantothenate => D-4'-Phosphopantothenate. ATP + Pantothenate <=> ADP + D-4'-Phosphopantothenate (R03018, EC 2.7.1.33). Catalysed by type I pantothenate kinase: WS74_0792.
2. D-4'-Phosphopantothenate => (R)-4'-Phosphopantothenoyl-L-cysteine. CTP + D-4'-Phosphopantothenate + L-Cysteine <=> CMP + Diphosphate + (R)-4'-Phosphopantothenoyl-L-cysteine (R04231, EC 6.3.2.5). Catalysed by phosphopantothenoylcysteine decarboxylase / phosphopantothenate---cysteine ligase: WS74_0363.
3. (R)-4'-Phosphopantothenoyl-L-cysteine => Pantetheine 4'-phosphate. (R)-4'-Phosphopantothenoyl-L-cysteine <=> Pantetheine 4'-phosphate + CO2 (R03269, EC 4.1.1.36). Catalysed by phosphopantothenoylcysteine decarboxylase / phosphopantothenate---cysteine ligase: WS74_0363.
4. Pantetheine 4'-phosphate => Dephospho-CoA. ATP + Pantetheine 4'-phosphate <=> Diphosphate + Dephospho-CoA (R03035, EC 2.7.7.3). Catalysed by pantetheine-phosphate adenylyltransferase: WS74_0486.
5. Dephospho-CoA => CoA. ATP + Dephospho-CoA <=> ADP + CoA (R00130, EC 2.7.1.24). Catalysed by dephospho-CoA kinase: WS74_0504.

[Adenine ribonucleotide biosynthesis, IMP => ADP,ATP (module M00049, complete in this genome)]
1. IMP => N6-(1,2-Dicarboxyethyl)-AMP. GTP + IMP + L-Aspartate <=> GDP + Orthophosphate + N6-(1,2-Dicarboxyethyl)-AMP (R01135, EC 6.3.4.4). Catalysed by adenylosuccinate synthase: WS74_0115.
2. N6-(1,2-Dicarboxyethyl)-AMP => AMP. N6-(1,2-Dicarboxyethyl)-AMP <=> Fumarate + AMP (R01083, EC 4.3.2.2). Catalysed by adenylosuccinate lyase: WS74_0930.
3. AMP => ADP. ATP + AMP <=> 2 ADP (R00127, EC 2.7.4.3). Catalysed by adenylate kinase: WS74_1144.
4. ADP => ATP. ATP + NDP <=> ADP + Nucleoside triphosphate (R00331, EC 2.7.4.6). Catalysed by nucleoside-diphosphate kinase: WS74_0638.

[C1-unit interconversion, prokaryotes (module M00140, complete in this genome)]
1. Tetrahydrofolate => 5,10-Methylenetetrahydrofolate. 5,10-Methylenetetrahydrofolate + Glycine + H2O <=> Tetrahydrofolate + L-Serine (R00945, EC 2.1.2.1). Catalysed by glycine hydroxymethyltransferase: WS74_1209.
2. 5,10-Methylenetetrahydrofolate <=> 5,10-Methenyltetrahydrofolate. 5,10-Methylenetetrahydrofolate + NADP+ <=> 5,10-Methenyltetrahydrofolate + NADPH (R01220, EC 1.5.1.5). Catalysed by methylenetetrahydrofolate dehydrogenase (NADP+) / methenyltetrahydrofolate cyclohydrolase: WS74_0972.
3. 5,10-Methenyltetrahydrofolate <=> 10-Formyltetrahydrofolate. 5,10-Methenyltetrahydrofolate + H2O <=> 10-Formyltetrahydrofolate + H+ (R01655, EC 3.5.4.9). Catalysed by methylenetetrahydrofolate dehydrogenase (NADP+) / methenyltetrahydrofolate cyclohydrolase: WS74_0972.
4. 10-Formyltetrahydrofolate => Tetrahydrofolate. Tetrahydrofolate + Formate + ATP <=> ADP + Orthophosphate + 10-Formyltetrahydrofolate (R00943, EC 6.3.4.3). Catalysed by formate--tetrahydrofolate ligase: WS74_0286, WS74_0677.

[Menaquinone biosynthesis, chorismate (+ polyprenyl-PP) => menaquinol (module M00116, partly present)]
1. Chorismate <=> Isochorismate (R01717, EC 5.4.4.2). Catalysed by menaquinone-specific isochorismate synthase: WS74_1027.
2. Isochorismate => 2-Succinyl-5-enolpyruvyl-6-hydroxy-3-cyclohexene-1-carboxylate. Isochorismate + 2-Oxoglutarate <=> 2-Succinyl-5-enolpyruvyl-6-hydroxy-3-cyclohexene-1-carboxylate + CO2 (R08165, EC 2.2.1.9). Catalysed by 2-succinyl-5-enolpyruvyl-6-hydroxy-3-cyclohexene-1-carboxylate synthase: WS74_1026.
3. 2-Succinyl-5-enolpyruvyl-6-hydroxy-3-cyclohexene-1-carboxylate => (1R,6R)-6-Hydroxy-2-succinylcyclohexa-2,4-diene-1-carboxylate. 2-Succinyl-5-enolpyruvyl-6-hydroxy-3-cyclohexene-1-carboxylate <=> (1R,6R)-6-Hydroxy-2-succinylcyclohexa-2,4-diene-1-carboxylate + Pyruvate (R08166, EC 4.2.99.20). Catalysed by 2-succinyl-6-hydroxy-2,4-cyclohexadiene-1-carboxylate synthase: WS74_1025.
4. (1R,6R)-6-Hydroxy-2-succinylcyclohexa-2,4-diene-1-carboxylate => 2-Succinylbenzoate. 2-Succinylbenzoate + H2O <=> (1R,6R)-6-Hydroxy-2-succinylcyclohexa-2,4-diene-1-carboxylate (R04031, EC 4.2.1.113). Catalysed by o-succinylbenzoate synthase: WS74_1024.
5. 2-Succinylbenzoate => 2-Succinylbenzoyl-CoA. ATP + 2-Succinylbenzoate + CoA <=> AMP + Diphosphate + 2-Succinylbenzoyl-CoA (R04030, EC 6.2.1.26). Catalysed by o-succinylbenzoate---CoA ligase: WS74_1272.
6. 2-Succinylbenzoyl-CoA => 1,4-Dihydroxy-2-naphthoyl-CoA. 2-Succinylbenzoyl-CoA <=> 1,4-Dihydroxy-2-naphthoyl-CoA + H2O (R07263, EC 4.1.3.36). Catalysed by naphthoate synthase: WS74_1273.
7. 1,4-Dihydroxy-2-naphthoyl-CoA => 1,4-Dihydroxy-2-naphthoate. 1,4-Dihydroxy-2-naphthoyl-CoA + H2O <=> 1,4-Dihydroxy-2-naphthoate + CoA (R07262, EC 3.1.2.28). Catalysed by 1,4-dihydroxy-2-naphthoyl-CoA hydrolase: WS74_1274.
8. 1,4-Dihydroxy-2-naphthoate + all-trans-Polyprenyl diphosphate => Demethylmenaquinol. all-trans-Polyprenyl diphosphate + 1,4-Dihydroxy-2-naphthoate <=> Demethylmenaquinol + Diphosphate + CO2 (R10757, EC 2.5.1.74). Catalysed by 1,4-dihydroxy-2-naphthoate polyprenyltransferase: WS74_1311.
9. Demethylmenaquinol => Menaquinol. Reaction R09736. No gene is listed for this step.

[De novo pyrimidine biosynthesis, glutamine (+ PRPP) => UMP (module M00051, partly present)]
1. L-Glutamine => Carbamoyl phosphate. 2 ATP + L-Glutamine + HCO3- + H2O <=> 2 ADP + Orthophosphate + L-Glutamate + Carbamoyl phosphate (R00575, EC 6.3.5.5). Catalysed by carbamoyl-phosphate synthase large subunit: WS74_0216, WS74_0932; carbamoyl-phosphate synthase small subunit: WS74_0215, WS74_0933.
2. Carbamoyl phosphate => N-Carbamoyl-L-aspartate. Carbamoyl phosphate + L-Aspartate <=> Orthophosphate + N-Carbamoyl-L-aspartate (R01397, EC 2.1.3.2). Catalysed by aspartate carbamoyltransferase catalytic subunit: WS74_0213.
3. N-Carbamoyl-L-aspartate => (S)-Dihydroorotate. (S)-Dihydroorotate + H2O <=> N-Carbamoyl-L-aspartate (R01993, EC 3.5.2.3). Catalysed by dihydroorotase: WS74_0214.
4. (S)-Dihydroorotate => Orotate. (S)-Dihydroorotate + Fumarate <=> Orotate + Succinate (R01867, EC 1.3.98.1). Catalysed by dihydroorotate dehydrogenase (fumarate): WS74_0890.
5. Orotate + 5-Phospho-alpha-D-ribose 1-diphosphate => Orotidine 5'-phosphate. Orotidine 5'-phosphate + Diphosphate <=> Orotate + 5-Phospho-alpha-D-ribose 1-diphosphate (R01870, EC 2.4.2.10). Catalysed by orotate phosphoribosyltransferase: WS74_0218.
6. Orotidine 5'-phosphate => UMP. Orotidine 5'-phosphate <=> UMP + CO2 (R00965, EC 4.1.1.23). Catalysed by orotidine-5'-phosphate decarboxylase: WS74_0217.

[Pimeloyl-ACP biosynthesis, BioC-BioH pathway, malonyl-ACP => pimeloyl-ACP (module M00572, partly present)]
1. Malonyl-[acyl-carrier protein] => Malonyl-[acp] methyl ester. Reaction R09543. No gene is listed for this step.
2. Malonyl-[acp] methyl ester => 3-Ketoglutaryl-[acp] methyl ester. Malonyl-[acp] methyl ester + Malonyl-[acyl-carrier protein] <=> 3-Ketoglutaryl-[acp] methyl ester + CO2 + Acyl-carrier protein (R10115, EC 2.3.1.179). Catalysed by 3-oxoacyl-[acyl-carrier-protein] synthase II: WS74_0564.
3. 3-Ketoglutaryl-[acp] methyl ester => 3-Hydroxyglutaryl-[acp] methyl ester. 3-Ketoglutaryl-[acp] methyl ester + NADPH + H+ <=> 3-Hydroxyglutaryl-[acp] methyl ester + NADP+ (R10116, EC 1.1.1.100). Catalysed by 3-oxoacyl-[acyl-carrier protein] reductase: WS74_0565.
4. 3-Hydroxyglutaryl-[acp] methyl ester => Enoylglutaryl-[acp] methyl ester. 3-Hydroxyglutaryl-[acp] methyl ester <=> Enoylglutaryl-[acp] methyl ester + H2O (R10117, EC 4.2.1.59). Catalysed by 3-hydroxyacyl-[acyl-carrier-protein] dehydratase: WS74_0562, WS74_0572.
5. Enoylglutaryl-[acp] methyl ester => Glutaryl-[acp] methyl ester. Reaction R10118. No gene is listed for this step.
6. Glutaryl-[acp] methyl ester => 3-Ketopimeloyl-[acp] methyl ester. Glutaryl-[acp] methyl ester + Malonyl-[acyl-carrier protein] <=> 3-Ketopimeloyl-[acp] methyl ester + CO2 + Acyl-carrier protein (R10119, EC 2.3.1.179). Catalysed by 3-oxoacyl-[acyl-carrier-protein] synthase II: WS74_0564.
7. 3-Ketopimeloyl-[acp] methyl ester => 3-Hydroxypimeloyl-[acp] methyl ester. 3-Ketopimeloyl-[acp] methyl ester + NADPH + H+ <=> 3-Hydroxypimeloyl-[acp] methyl ester + NADP+ (R10120, EC 1.1.1.100). Catalysed by 3-oxoacyl-[acyl-carrier protein] reductase: WS74_0565.
8. 3-Hydroxypimeloyl-[acp] methyl ester => Enoylpimeloyl-[acp] methyl ester. 3-Hydroxypimeloyl-[acp] methyl ester <=> Enoylpimeloyl-[acp] methyl ester + H2O (R10121, EC 4.2.1.59). Catalysed by 3-hydroxyacyl-[acyl-carrier-protein] dehydratase: WS74_0562, WS74_0572.
9. Enoylpimeloyl-[acp] methyl ester => Pimeloyl-[acyl-carrier protein] methyl ester. Reaction R10122. No gene is listed for this step.
10. Pimeloyl-[acyl-carrier protein] methyl ester => Pimeloyl-[acyl-carrier protein]. Reaction R09725. No gene is listed for this step.

[Further reactions]
- L-Glutamate => L-Glutamyl-tRNA(Glu). tRNA(Glu) + L-Glutamate + ATP <=> L-Glutamyl-tRNA(Glu) + Diphosphate + AMP (R05578, EC 6.1.1.24). Catalysed by nondiscriminating glutamyl-tRNA synthetase: WS74_1078.
- Riboflavin => FMN. ATP + Riboflavin <=> ADP + FMN (R00549, EC 2.7.1.26). Catalysed by riboflavin kinase / FMN adenylyltransferase: WS74_0442.
- FMN => FAD. ATP + FMN <=> Diphosphate + FAD (R00161, EC 2.7.7.2). Catalysed by riboflavin kinase / FMN adenylyltransferase: WS74_0442.
- 4-Amino-2-methyl-5-(phosphooxymethyl)pyrimidine => 4-Amino-5-hydroxymethyl-2-methylpyrimidine diphosphate. ATP + 4-Amino-2-methyl-5-(phosphooxymethyl)pyrimidine <=> ADP + 4-Amino-5-hydroxymethyl-2-methylpyrimidine diphosphate (R04509, EC 2.7.4.7). Catalysed by hydroxymethylpyrimidine/phosphomethylpyrimidine kinase: WS74_0581.
- 4-Amino-5-hydroxymethyl-2-methylpyrimidine diphosphate + 2-(2-Carboxy-4-methylthiazol-5-yl)ethyl phosphate => Thiamin monophosphate. 4-Amino-5-hydroxymethyl-2-methylpyrimidine diphosphate + 2-(2-Carboxy-4-methylthiazol-5-yl)ethyl phosphate <=> Thiamin monophosphate + Diphosphate + CO2 (R10712, EC 2.5.1.3). Catalysed by thiamine-phosphate pyrophosphorylase: WS74_0580.
- Nicotinate D-ribonucleotide => Deamino-NAD+. ATP + Nicotinate D-ribonucleotide <=> Diphosphate + Deamino-NAD+ (R03005, EC 2.7.7.18). Catalysed by nicotinate-nucleotide adenylyltransferase: WS74_0986.
- Deamino-NAD+ => NAD+. ATP + Deamino-NAD+ + Ammonia <=> AMP + Diphosphate + NAD+ (R00189, EC 6.3.1.5). Catalysed by NAD+ synthase: WS74_1133.
- D-Fructose 6-phosphate => D-Mannose 6-phosphate. D-Mannose 6-phosphate <=> D-Fructose 6-phosphate (R00772, EC 5.3.1.8). Catalysed by mannose-6-phosphate isomerase: WS74_1216.
- Dihydropteroate => Dihydrofolate. ATP + Dihydropteroate + L-Glutamate <=> ADP + Orthophosphate + Dihydrofolate (R02237, EC 6.3.2.12, 6.3.2.17). Catalysed by dihydrofolate synthase / folylpolyglutamate synthase: WS74_0879, WS74_0996.
- Dihydrofolate <=> Tetrahydrofolate. Tetrahydrofolate + NAD+ <=> Dihydrofolate + NADH + H+ (R00936, EC 1.5.1.3). Catalysed by dihydrofolate reductase: WS74_0747.
- Dihydrofolate <=> Tetrahydrofolate. Tetrahydrofolate + NADP+ <=> Dihydrofolate + NADPH + H+ (R00939, EC 1.5.1.3). Catalysed by dihydrofolate reductase: WS74_0747.
- D-Glucose 1-phosphate => UDP-glucose. UTP + D-Glucose 1-phosphate <=> Diphosphate + UDP-glucose (R00289, EC 2.7.7.9). Catalysed by UTP--glucose-1-phosphate uridylyltransferase: WS74_0191.
- Thiamine => Thiamin diphosphate. ATP + Thiamine <=> AMP + Thiamin diphosphate (R00619, EC 2.7.6.2). Catalysed by thiamine pyrophosphokinase: WS74_0326.
- 4-Methyl-5-(2-phosphooxyethyl)thiazole + 4-Amino-5-hydroxymethyl-2-methylpyrimidine diphosphate => Thiamin monophosphate. 4-Amino-5-hydroxymethyl-2-methylpyrimidine diphosphate + 4-Methyl-5-(2-phosphooxyethyl)thiazole <=> Diphosphate + Thiamin monophosphate (R03223, EC 2.5.1.3). Catalysed by thiamine-phosphate pyrophosphorylase: WS74_0580.
- NAD+ => NADP+. ATP + NAD+ <=> ADP + NADP+ (R00104, EC 2.7.1.23). Catalysed by NAD+ kinase: WS74_0430.
- Dihydrofolate <=> Folate. Dihydrofolate + NAD+ <=> Folate + NADH + H+ (R02235, EC 1.5.1.3). Catalysed by dihydrofolate reductase: WS74_0747.
- Folate => Tetrahydrofolate. Tetrahydrofolate + 2 NAD+ <=> Folate + 2 NADH + 2 H+ (R00937, EC 1.5.1.3). Catalysed by dihydrofolate reductase: WS74_0747.
- Tetrahydrofolate <=> THF-L-glutamate. ATP + Tetrahydrofolate + L-Glutamate <=> ADP + Orthophosphate + THF-L-glutamate (R00942, EC 6.3.2.17). Catalysed by dihydrofolate synthase / folylpolyglutamate synthase: WS74_0879, WS74_0996.
- Folate => Tetrahydrofolate. Tetrahydrofolate + 2 NADP+ <=> Folate + 2 NADPH + 2 H+ (R00940, EC 1.5.1.3). Catalysed by dihydrofolate reductase: WS74_0747.
- Dihydrofolate <=> Folate. Dihydrofolate + NADP+ <=> Folate + NADPH + H+ (R02236, EC 1.5.1.3). Catalysed by dihydrofolate reductase: WS74_0747.
- Thiamine => 5-(2-Hydroxyethyl)-4-methylthiazole + 4-Amino-5-hydroxymethyl-2-methylpyrimidine. Thiamine + H2O <=> 4-Amino-5-hydroxymethyl-2-methylpyrimidine + 5-(2-Hydroxyethyl)-4-methylthiazole + H+ (R02133, EC 3.5.99.2). Catalysed by thiaminase (transcriptional activator TenA): WS74_0579.
- 4-Amino-5-hydroxymethyl-2-methylpyrimidine => 4-Amino-2-methyl-5-(phosphooxymethyl)pyrimidine. ATP + 4-Amino-5-hydroxymethyl-2-methylpyrimidine <=> ADP + 4-Amino-2-methyl-5-(phosphooxymethyl)pyrimidine (R03471, EC 2.7.1.49). Catalysed by hydroxymethylpyrimidine/phosphomethylpyrimidine kinase: WS74_0581.
- 5-(2-Hydroxyethyl)-4-methylthiazole => 4-Methyl-5-(2-phosphooxyethyl)thiazole. ATP + 5-(2-Hydroxyethyl)-4-methylthiazole <=> ADP + 4-Methyl-5-(2-phosphooxyethyl)thiazole (R04448, EC 2.7.1.50). Catalysed by hydroxyethylthiazole kinase: WS74_0582.
- Enzyme N6-(dihydrolipoyl)lysine <=> Enzyme N6-(lipoyl)lysine. Enzyme N6-(dihydrolipoyl)lysine + NAD+ <=> Enzyme N6-(lipoyl)lysine + NADH + H+ (R07618, EC 1.8.1.4). Catalysed by dihydrolipoyl dehydrogenase: WS74_0657.
- Pyridoxal <=> Pyridoxal phosphate. ATP + Pyridoxal <=> ADP + Pyridoxal phosphate (R00174, EC 2.7.1.35). Catalysed by pyridoxine kinase: WS74_0721.
- L-Methionine => S-Adenosyl-L-methionine. Orthophosphate + Diphosphate + S-Adenosyl-L-methionine <=> ATP + L-Methionine + H2O (R00177, EC 2.5.1.6). Catalysed by S-adenosylmethionine synthetase: WS74_0026.
- Nicotinate => Nicotinate D-ribonucleotide. Nicotinate D-ribonucleotide + Diphosphate + ADP + Orthophosphate <=> Nicotinate + 5-Phospho-alpha-D-ribose 1-diphosphate + ATP + H2O + H+ (R01724, EC 6.3.4.21). Catalysed by nicotinate phosphoribosyltransferase: WS74_1134.
- Pyridoxine <=> Pyridoxine phosphate. ATP + Pyridoxine <=> ADP + Pyridoxine phosphate (R01909, EC 2.7.1.35). Catalysed by pyridoxine kinase: WS74_0721.
- Octanoic acid => [Lipoyl-carrier protein E2]-N6-octanoyl-L-lysine. ATP + Octanoic acid + Lipoyl-carrier protein E2 <=> [Lipoyl-carrier protein E2]-N6-octanoyl-L-lysine + AMP + Diphosphate (R12429, EC 6.3.1.20). Catalysed by lipoate---protein ligase: WS74_0661.
- 7,8-Dihydrobiopterin => Tetrahydrobiopterin. Tetrahydrobiopterin + NADP+ <=> 7,8-Dihydrobiopterin + NADPH + H+ (R11765, EC 1.5.1.3). Catalysed by dihydrofolate reductase: WS74_0747.
- THF-polyglutamate <=> THF-polyglutamate. ATP + THF-polyglutamate(n) + L-Glutamate <=> ADP + Orthophosphate + THF-polyglutamate(n+1) (R04241, EC 6.3.2.17). Catalysed by dihydrofolate synthase / folylpolyglutamate synthase: WS74_0879, WS74_0996.

[Modules complete in this genome]
- Adenine ribonucleotide biosynthesis, IMP => ADP,ATP (M00049)
- Pyrimidine ribonucleotide biosynthesis, UMP => UDP/UTP,CDP/CTP (M00052)
- C1-unit interconversion, prokaryotes (M00140)
- Coenzyme A biosynthesis, pantothenate => CoA (M00120)
